Pathway: Protein processing in endoplasmic reticulum - Sulfolobus acidocaldarius DSM 639
KEGG pathway sai04141
Organism: Sulfolobus acidocaldarius DSM 639 (Prokaryotes > Archaea > Thermoproteota > Sulfolobus)
Projected from a reference pathway through KEGG orthologs, so not all of it need apply to this organism.
Class: Genetic Information Processing > Folding, sorting and degradation

Genes:
  Saci_1274: conserved membrane protein [K07151; EC 2.4.99.18]
  Saci_0773: SAV protein-like [K13525]
  sav (Saci_0838): ATP-dependent Zn protease [K13525]
  Saci_0922: small heat shock protein [K13993]
  Saci_1665: conserved Hsp20/alpha crystallin family protein [K13993]
  Saci_1275: translation initiation factor eIF2 alpha [K03237]
